Hyphomicrobium-nitrativorans (paromita98/RECONSTRUCTION-OF-GENOME-SCALE-METABOLIC-MODEL): adlupulone and adhumulone biosynthesis
Organism: Hyphomicrobium nitrativorans
3 reactions and 1 gene.

1. Acetate:CoA ligase (AMP-forming), EC 6.2.1.1
   ATP + CoA + Acetate → H+ + AMP + PPi + Acetyl-CoA  (cytosol)
   Genes: NC_022997_1_256853_254916
   KEGG R00235; MetaNetX MNXR95413

2. ATP:acetate adenylyltransferase, EC 6.2.1.1
   ATP + Acetate → PPi + Acetyl adenylate  (cytosol)
   Genes: NC_022997_1_256853_254916
   KEGG R00316; MetaNetX MNXR105307

3. acetyl adenylate:CoA acetyltransferase, EC 6.2.1.1
   CoA + Acetyl adenylate → H+ + AMP + Acetyl-CoA  (cytosol)
   Genes: NC_022997_1_256853_254916
   KEGG R00236; MetaNetX MNXR105304